Organism: Saccharomyces cerevisiae
Category: Metabolite Pathway / Metabolic

Summary:
The biosynthesis of cardiolipin (CL) begins in the endoplasmic reticulum. Glycerone phosphate interacts with an NADPH resulting in the release of NADP and glycerol 3-phosphate. Glycerol 3-phosphate reacts with glycerol-3-phosphate O-acyltransferase resulting in the release of 1-acyl-sn-glycerol 3-phosphate (lysophosphatidic acid or LysoPA). The resulting compound reacts with an acyl-CoA via lysophosphatidate acyltransferase, resulting in the release of a phosphatidic acid (PA or 1,2-diacyl-sn-glycerol 3-phosphate). Phosphatidic acid is transported to the mitochondrial outer membrane. Once in, it gets transported into the mitochondrial inner membrane. The phosphatidic acid reacts with cytidine triphosphate through a phosphatidate cytidyltransferase resulting in the release of a CDP-diacylglycerol (CDP-DG). The resulting compound reacts with a glycerol 3-phosphate through a CDP-diacylglycerol-glycerol-3-phosphate 3-phosphatidyltransferase resulting in the release of cytidine monophosphate and phosphatidylglycerophosphate (PGP). PGP reacts with phosphatidylglycerophosphatase GEP4 resulting in the release of phosphatidylglycerol (PG). PG reacts with a CDP-DG through a cardiolipin synthase resulting in the release of CL and cytidine monophosphate. Cardiolipin remodelling begins with the removal of an acyl chain to form 1-monolysocardiolipin (1-MLCL) via the lipase Cld1p. This is followed by the enzyme Taz1p transferring an acyl chain from a phospholipid (e.g. phosphatidylcholine) to reform cardiolipin.

Steps:
1. Hydrogen Ion + Glycerone phosphate + NADPH => NADP + Glycerol 3-phosphate
2. (2E)-Hexadecenoyl-CoA + Glycerol 3-phosphate => Coenzyme A + 1-palmitoylglycerol 3-phosphate; catalysed by Glycerol-3-phosphate O-acyltransferase (GPT2, SCT1)
3. Palmityl-CoA + 1-palmitoylglycerol 3-phosphate => Coenzyme A + PA(12:0/14:0); catalysed by oleoyl-CoA: lysophosphatidate acyltransferase (LOA1, ALE1, TGL4, SLC1, TGL5)
4. Transport: PA(12:0/14:0) [Mitochondrial Outer Membrane] => PA(12:0/14:0) [Inner Membrane]; transporter: Ups1/Mdm35p heterodimer (UPS1, MDM35)
5. Transport: PA(12:0/14:0) [Endoplasmic Reticulum] => PA(12:0/14:0) [Mitochondrial Outer Membrane]; transporter: ERMES COMPLEX (MMM1, MDM12, MDM10, MDM34)
6. Cytidine triphosphate + Hydrogen Ion + PA(12:0/14:0) => CDP-DG(12:0/14:0) + Pyrophosphate; catalysed by Phosphatidate cytidylyltransferase (CDS1, TAM41); EC 2.7.7.41
7. CDP-DG(12:0/14:0) + Glycerol 3-phosphate => Cytidine monophosphate + PGP(16:0/16:0) + Hydrogen Ion; catalysed by CDP-diacylglycerol--glycerol-3-phosphate 3-phosphatidyltransferase (PGS1); EC 2.7.8.5
8. Water + PGP(16:0/16:0) => PG(16:0/16:0) + Phosphate; catalysed by Phosphatidylglycerophosphatase GEP4, mitochondrial (GEP4); EC 3.1.3.27
9. PG(16:0/16:0) + CDP-DG(16:1(11Z)/18:1(11Z)) => Cytidine monophosphate + Hydrogen Ion + CL(12:0/14:0/16:1(11Z)/18:1(11Z)); catalysed by Cardiolipin synthase (CMP-forming) (CRD1); EC 2.7.8.41
10. CL(12:0/14:0/16:1(11Z)/18:1(11Z)) => CL(12:0/14:0/16:1(11Z)/18:1(11Z)) (the change is not specified)
11. CL(12:0/14:0/16:1(11Z)/18:1(11Z)) => 1-MLCL(0:0/16:0/16:0/16:0); catalysed by lipase Cldp1 (CENPK1137D_3078)
12. 1-MLCL(0:0/16:0/16:0/16:0) => 2-MLCL(16:0/16:0/16:0/0:0)
13. 2-MLCL(16:0/16:0/16:0/0:0) => 2-MLCL(16:0/16:0/16:0/0:0) (the change is not specified)
14. 2-MLCL(16:0/16:0/16:0/0:0) => CL(12:0/14:0/16:1(11Z)/18:1(11Z)); catalysed by transacylase Taz1p (CENPK1137D_1833)

Proteins:
Glycerol-3-phosphate O-acyltransferase 2 (GPT2, P36148); Glycerol-3-phosphate O-acyltransferase 1 (SCT1, P32784); acyl-CoA:lyso-phospholipid acyltransferase (ALE1, Q08548); Probable 1-acyl-sn-glycerol-3-phosphate acyltransferase (SLC1, P33333); Lipase 4 (TGL4, P36165); Lysophosphatidic acid:oleoyl-CoA acyltransferase 1 (LOA1, Q06508); Lipase 5 (TGL5, Q12043); CDP-diacylglycerol--glycerol-3-phosphate 3-phosphatidyltransferase (PGS1, P25578); Phosphatidate cytidylyltransferase, mitochondrial (TAM41, P53230); Phosphatidylglycerophosphatase GEP4, mitochondrial (GEP4, P38812); Protein UPS1, mitochondrial (UPS1, Q05776); Mitochondrial distribution and morphology protein 34 (MDM34, P53083); Phosphatidate cytidylyltransferase (CDS1, P38221); Mitochondrial distribution and morphology protein 35 (MDM35, O60200); Maintenance of mitochondrial morphology protein 1 (MMM1, P41800); Mitochondrial distribution and morphology protein 10 (MDM10, P18409); Mitochondrial distribution and morphology protein 12 (MDM12, Q92328); Cardiolipin synthase (CMP-forming) (CRD1, Q07560); lipase Cldp1 (CENPK1137D_3078, N1P9W4); transacylase Taz1p (CENPK1137D_1833, N1NWI7)

Metabolites:
(2E)-Hexadecenoyl-CoA; 1-MLCL(0:0/16:0/16:0/16:0); 1-palmitoylglycerol 3-phosphate; 2-MLCL(16:0/16:0/16:0/0:0); CDP-DG(12:0/14:0); CDP-DG(16:1(11Z)/18:1(11Z)); CL(12:0/14:0/16:1(11Z)/18:1(11Z)); Coenzyme A; Cytidine monophosphate; Cytidine triphosphate; Glycerol 3-phosphate; Glycerone phosphate; Hydrogen Ion; NADP; NADPH; PA(12:0/14:0); PG(16:0/16:0); PGP(16:0/16:0); Palmityl-CoA; Phosphate; Pyrophosphate; Water

References:
PMID 8196651, PMID 7961476, PMID 15210723, PMID 7476212, PMID 8789261, PMID 9169874, PMID 11544256, PMID 8196765, PMID 24374639, PMID 7608137, PMID 1332308, PMID 8972579, PMID 8203164

Pathway: Cardiolipin Biosynthesis CL(12:0/14:0/16:1(11Z)/18:1(11Z)) (SMP0005417, PW006215)